Glyoxylate and dicarboxylate metabolism in Staphylococcus epidermidis
Subsystem of 1282.4634 (emmamglass/PATHGENN), a genome-scale metabolic model of Staphylococcus epidermidis. It holds 8 reactions and 18 genes.
The model file names no subsystems; reactions are grouped by the subsystem or pathway that their identifiers have in BiGG, VMH, KEGG or MetaCyc, so a group may be only a fragment of its pathway.
The model names genes by KEGG entries, such as ser:SERP0485. These are probably homologs, not this organism's own genes.

reaction | equation | compartment | EC | gene rule | PMID
rxn19763_c: Aminomethyltransferase | Glycine + Tetrahydrofolate + NAD <=> CO2 + NH3 + 5-10-Methylenetetrahydrofolate + NADH | cytosol | 1.4.4.2, 1.8.1.4, 2.1.2.10 | ser:SERP0485 or ser:SERP1101 or ser:SERP0683 or sep:SE1199 or sep:SE1220 or sep:SE0253 or ser:SERP1102 | -
rxn31381_c: CAT | 2 H2O2 => 2 H2O + O2 | cytosol | 1.11.1.21, 1.11.1.6 | ser:SERP0903 or rsa:RSal33209_0845 | -
rxn35247_c: Phosphoglycolate Phosphatase, Glyoxysomal | 2-Phosphoglycolate + H2O => Phosphate + Glycolate | cytosol | 3.1.3.18 | sepp:SEB_00264 or sep:SE0322 | -
rxn34231_c: (S)-2-Hydroxy-Acid Oxidase | Glycolate + O2 => Glyoxalate + H2O2 | cytosol | 1.1.3.15 | bts:Btus_1991 | -
rxn32871_c: Glyoxylate Reductase (Nadp+) | NADP + Glycolate <=> NADPH + Glyoxalate + H+ | cytosol | 1.1.1.26, 1.1.1.79 | baci:B1NLA3E_11100 | -
rxn34300_c: Glycolate dehydrogenase (NAD) | NAD + Glycolate <=> NADH + Glyoxalate + H+ | cytosol | 1.1.1.26, 1.1.1.29, 1.1.99.14 | sep:SE0622 or sep:SE1879 | -
rxn31785_c: Glycolaldehyde Dehydrogenase | Glycolaldehyde + H2O + NAD => NADH + 2 H+ + Glycolate | cytosol | 1.2.1.21 | sep:SE2067 | -
rxn30763_c: (3R)-3-Hydroxybutanoyl-CoA hydro-lyase | (R)-3-Hydroxybutanoyl-CoA <=> H2O + Crotonyl-CoA | cytosol | 4.2.1.55 | pmo:Pmob_1081 or ggh:GHH_c22030 | -

Genes: ser:SERP0485, ser:SERP1101, ser:SERP0683, sep:SE1199, sep:SE1220, sep:SE0253, ser:SERP1102, bts:Btus_1991, ser:SERP0903, rsa:RSal33209_0845, baci:B1NLA3E_11100, sepp:SEB_00264, sep:SE0322, sep:SE0622, sep:SE1879, sep:SE2067, pmo:Pmob_1081, ggh:GHH_c22030